Galactose metabolism in Cutibacterium acnes HL097PA1
Subsystem of AGORA2 Cutibacterium acnes HL097PA1, a genome-scale metabolic model of Cutibacterium acnes HL097PA1, version 2.01. It holds 6 reactions and 11 genes.

- 2-Dehydro-3-deoxy-D-galactonate 6-phosphate <-> Glyceraldehyde 3-phosphate + Pyruvate in the cytosol. 2-dehydro-3-deoxy-6-phosphogalactonate aldolase (EC 4.1.2.21), encoded by WP_002522996.1 or HMPREF9344_RS08020. MetaNetX MNXR55208.
- ATP + D-Galactose -> ADP + D-galactopyranose 1-phosphate + H+ in the cytosol. Galactokinase (EC 2.7.1.6), encoded by WP_002522731.1 or WP_002522655.1 or HMPREF9344_RS09685 or HMPREF9344_RS10130. MetaNetX MNXR32659.
- D-galactopyranose 1-phosphate + UDPglucose <-> D-Glucose 1-phosphate + UDP-D-galactose(2-) in the cytosol. UDPglucose-Hexose-1-Phosphate Uridylyltransferase (EC 2.7.7.12), no gene assigned. KEGG R00955; MetaNetX MNXR105090.
- D-Glucose 1-phosphate + H+ + UTP <-> Diphosphate + UDPglucose in the cytosol. UTP-Glucose-1-Phosphate Uridylyltransferase (EC 2.7.7.9), encoded by WP_002516708.1 or HMPREF9344_RS07045. MetaNetX MNXR69105.
- UDPglucose <-> UDP-D-galactose(2-) in the cytosol. UDPglucose 4-Epimerase (EC 5.1.3.2), encoded by HMPREF9344_RS08960. KEGG R00291; MetaNetX MNXR105057.
- 1,4-Lactone + H2O <-> 4-Hydroxyacid + H+ in the cytosol. 1,4-Lactone hydroxyacylhydrolase, encoded by WP_002524074.1 or WP_002523154.1.